AGORA2 Helicobacter pylori GAM252T: NAD metabolism
Organism: Helicobacter pylori GAM252T
16 reactions and 12 genes.
Reactions are grouped by the subsystem they have in other AGORA2 strains.

- L-aspartate + Fumarate => H+ + Iminoaspartate + Succinate in the cytoplasm. L-aspartate oxidase (EC 1.4.3.16), no gene assigned.
- Dihydroxyacetone phosphate + Iminoaspartate => 2 H2O + phosphate + quinolinate(2-) in the cytoplasm. quinolinate synthase (EC 4.1.99.-), encoded by 1159042.3.379.peg. MetaNetX MNXR84092.
- 2 H+ + 5-Phospho-alpha-D-ribose 1-diphosphate + quinolinate(2-) => CO2 + Nicotinate D-ribonucleotide + Diphosphate in the cytoplasm. Nicotinate-Nucleotide Diphosphorylase (Carboxylating) (EC 2.4.2.19), encoded by 1159042.3.380.peg. Rhea 12736; KEGG R03348; MetaNetX MNXR101980.
- ATP + H+ + Nicotinate D-ribonucleotide => Deamino-NAD+ + Diphosphate in the cytoplasm. Nicotinate-Nucleotide Adenylyltransferase (EC 2.7.7.1, 2.7.7.18), encoded by 1159042.3.1040_4.peg. Rhea 22863; KEGG R03005; MetaNetX MNXR101978.
- ATP + Deamino-NAD+ + Ammonium => AMP + H+ + NAD+ + Diphosphate in the cytoplasm. NAD synthase (nh3) (EC 6.3.1.5, 6.3.5.1), encoded by 1159042.3.599.peg. Rhea 21191; KEGG R00189; MetaNetX MNXR101897.
- Deamino-NAD+ + H2O <=> AMP + 2 H+ + Nicotinate D-ribonucleotide in the cytoplasm. Deamino-NAD+ Nucleotidohydrolase (EC 3.6.1.9), encoded by WP_025448408.1.
- 5,6-Dimethylbenzimidazole + Nicotinate D-ribonucleotide => N1-(5-Phospho-alpha-D-ribosyl)-5,6-dimethylbenzimidazole + H+ + Nicotinate in the cytoplasm. Nicotinate-nucleotide dimethylbenzimidazole phosphoribosyltransferase (EC 2.4.2.21), no gene assigned. MetaNetX MNXR3837.
- H+ + Nicotinate + 5-Phospho-alpha-D-ribose 1-diphosphate => Nicotinate D-ribonucleotide + Diphosphate in the cytoplasm. NAPRTase (EC 2.4.2.11), no gene assigned. MetaNetX MNXR101910.
- H2O + Nicotinate D-ribonucleotide => Nicotinate D-ribonucleoside + phosphate in the cytoplasm. Nicotinate D-Ribonucleotide Phosphohydrolase (EC 3.1.3.-, 3.1.3.5), encoded by WP_001950188.1. Rhea 30938; KEGG R03346; MetaNetX MNXR102027.
- H+ + Nicotinate + alpha-D-Ribose 1-phosphate <=> Nicotinate D-ribonucleoside + phosphate in the cytoplasm. nucleotide phosphatase (EC 2.4.2.1), encoded by HMPREF1414_RS05950 or WP_001949649.1. MetaNetX MNXR3856.
- H2O + NAD+ => AMP + 2 H+ + NMN in the cytoplasm. NAD diphosphatase (EC 3.6.1.22, 3.6.1.9), encoded by WP_025448408.1.
- ATP + H+ + NMN => NAD+ + Diphosphate in the cytoplasm. nicotinamide-nucleotide adenylyltransferase (EC 2.7.7.1, 2.7.7.18), encoded by HMPREF1414_RS09765. Rhea 21363; KEGG R00137; MetaNetX MNXR95841.
- ADP + H+ + NMN => ATP + N-Ribosylnicotinamide in the cytoplasm. NMN phosphatase (EC 3.1.3.2), encoded by WP_049913471.1 or HMPREF1414_RS07150. MetaNetX MNXR4644.
- phosphate + N-Ribosylnicotinamide <=> H+ + Nicotinamide + alpha-D-Ribose 1-phosphate in the cytoplasm. Purine-Nucleoside Phosphorylase (EC 2.4.2.-, 2.4.2.1), encoded by HMPREF1414_RS05950 or WP_001949649.1. KEGG R02294; MetaNetX MNXR103048.
- ATP + NAD+ => ADP + H+ + NADP+ in the cytoplasm. NAD Kinase (EC 2.7.1.23), encoded by HMPREF1414_RS03975. Rhea 18632; KEGG R00104; MetaNetX MNXR101882.
- dTTP + NAD+ => dTDP + H+ + NADP+ in the cytoplasm. NAD kinase (dTTP) (EC 2.7.1.23), encoded by HMPREF1414_RS03975. MetaNetX MNXR94325.

Genes: WP_025448408.1, HMPREF1414_RS03975, 1159042.3.599.peg, HMPREF1414_RS09765, WP_049913471.1, HMPREF1414_RS07150, 1159042.3.1040_4.peg, 1159042.3.380.peg, HMPREF1414_RS05950, WP_001949649.1, WP_001950188.1, 1159042.3.379.peg